C_scindens_ATCC35704 (cumbof/muODE): GDP-glucose biosynthesis
Organism: an organism or community that the file does not name
42 reactions and 3 genes.

1. ATP:D-glucose 6-phosphotransferase (rxn00216_c0), EC 2.7.1.1, 2.7.1.2
   D-Glucose + ATP → H+ + ADP + D-glucose-6-phosphate  (cytosol)
   Genes: CP036170_1_49
   KEGG R00299; MetaNetX MNXR100612

2. alpha-D-Glucose 1-phosphate 1,6-phosphomutase (rxn00704_c0), EC 5.4.2.2
   Glucose-1-phosphate ⇌ D-glucose-6-phosphate  (cytosol)
   Genes: CP036170_1_1251
   KEGG R08639; MetaNetX MNXR102548

3. ITP:D-glucose 6-phosphotransferase (rxn00518_c0), EC 2.7.1.1, 2.7.1.2
   D-Glucose + ITP → H+ + D-glucose-6-phosphate + IDP  (cytosol)
   Genes: CP036170_1_49
   KEGG R00725; MetaNetX MNXR105324

4. ATP:D-fructose 6-phosphotransferase (rxn00547_c0), EC 2.7.1.1, 2.7.1.2
   ATP + D-Fructose → H+ + ADP + D-fructose-6-phosphate  (cytosol)
   Genes: CP036170_1_49
   KEGG R00760; MetaNetX MNXR106668

5. ITP:D-fructose 6-phosphotransferase (rxn00635_c0), EC 2.7.1.1, 2.7.1.2
   ITP + D-Fructose → H+ + IDP + D-fructose-6-phosphate  (cytosol)
   Genes: CP036170_1_49
   KEGG R00876; MetaNetX MNXR106729

6. D-Ribose 1,5-phosphomutase (rxn00778_c0), EC 5.4.2.2
   Ribose 1-phosphate ⇌ ribose-5-phosphate  (cytosol)
   Genes: CP036170_1_1251 or CP036170_1_2435
   MetaNetX MNXR106810

7. dATP:D-glucose 6-phosphotransferase (rxn00841_c0), EC 2.7.1.1, 2.7.1.2
   D-Glucose + dATP → H+ + D-glucose-6-phosphate + dADP  (cytosol)
   Genes: CP036170_1_49
   KEGG R01139; MetaNetX MNXR105325

8. dATP:D-fructose 6-phosphotransferase (rxn00842_c0), EC 2.7.1.1, 2.7.1.2
   D-Fructose + dATP → H+ + D-fructose-6-phosphate + dADP  (cytosol)
   Genes: CP036170_1_49
   KEGG R01140; MetaNetX MNXR106836

9. ATP:D-mannose 6-phosphotransferase (rxn00975_c0), EC 2.7.1.1, 2.7.1.2
   ATP + D-Mannose → H+ + ADP + D-mannose-6-phosphate  (cytosol)
   Genes: CP036170_1_49
   KEGG R01326; MetaNetX MNXR95795

10. ITP:D-mannose 6-phosphotransferase (rxn00976_c0), EC 2.7.1.1, 2.7.1.2
   ITP + D-Mannose → H+ + IDP + D-mannose-6-phosphate  (cytosol)
   Genes: CP036170_1_49
   KEGG R01327; MetaNetX MNXR105328

11. dATP:D-mannose 6-phosphotransferase (rxn00978_c0), EC 2.7.1.1, 2.7.1.2
   dATP + D-Mannose → H+ + dADP + D-mannose-6-phosphate  (cytosol)
   Genes: CP036170_1_49
   KEGG R01330; MetaNetX MNXR105329

12. ATP:beta-D-glucose 6-phosphotransferase (rxn01169_c0), EC 2.7.1.1, 2.7.1.2
   ATP + beta-D-Glucose → H+ + ADP + beta-D-Glucose 6-phosphate  (cytosol)
   Genes: CP036170_1_49
   KEGG R01600; MetaNetX MNXR107081

13. alpha-D-glucose 1,6-phosphomutase (rxn12204_c0), EC 5.4.2.2
   Glucose-1-phosphate ⇌ beta-D-Glucose 6-phosphate  (cytosol)
   Genes: CP036170_1_1251

14. ATP:D-glucosamine 6-phosphotransferase (rxn01439_c0), EC 2.7.1.1, 2.7.1.2
   ATP + GLUM → H+ + ADP + D-Glucosamine phosphate  (cytosol)
   Genes: CP036170_1_49
   KEGG R01961; MetaNetX MNXR100613

15. ITP:D-glucosamine 6-phosphotransferase (rxn01442_c0), EC 2.7.1.1, 2.7.1.2
   ITP + GLUM → H+ + IDP + D-Glucosamine phosphate  (cytosol)
   Genes: CP036170_1_49
   KEGG R01964; MetaNetX MNXR105330

16. dATP:D-glucosamine 6-phosphotransferase (rxn01443_c0), EC 2.7.1.1, 2.7.1.2
   dATP + GLUM → H+ + D-Glucosamine phosphate + dADP  (cytosol)
   Genes: CP036170_1_49
   KEGG R01965; MetaNetX MNXR105331

17. ATP:D-hexose 6-phosphotransferase (rxn02042_c0), EC 2.7.1.1, 2.7.1.2
   ATP + D-Hexose → ADP + D-Hexose 6-phosphate  (cytosol)
   Genes: CP036170_1_49
   KEGG R02848; MetaNetX MNXR107773

18. ITP:D-hexose 6-phosphotransferase (rxn02043_c0), EC 2.7.1.1, 2.7.1.2
   ITP + D-Hexose → IDP + D-Hexose 6-phosphate  (cytosol)
   Genes: CP036170_1_49
   KEGG R02849; MetaNetX MNXR107774

19. dATP:D-hexose 6-phosphotransferase (rxn02044_c0), EC 2.7.1.1, 2.7.1.2
   dATP + D-Hexose → dADP + D-Hexose 6-phosphate  (cytosol)
   Genes: CP036170_1_49
   KEGG R02850; MetaNetX MNXR107775

20. ATP:D-hexose 6-phosphotransferase (rxn02057_c0), EC 2.7.1.1, 2.7.1.2
   ATP + Sorbitol → H+ + ADP + Sorbitol 6-phosphate  (cytosol)
   Genes: CP036170_1_49
   KEGG R02865; MetaNetX MNXR107786

21. ITP:D-hexose 6-phosphotransferase (rxn02059_c0), EC 2.7.1.1, 2.7.1.2
   ITP + Sorbitol → H+ + IDP + Sorbitol 6-phosphate  (cytosol)
   Genes: CP036170_1_49
   KEGG R02867; MetaNetX MNXR107788

22. dATP:D-hexose 6-phosphotransferase (rxn02060_c0), EC 2.7.1.1, 2.7.1.2
   Sorbitol + dATP → H+ + dADP + Sorbitol 6-phosphate  (cytosol)
   Genes: CP036170_1_49
   KEGG R02868; MetaNetX MNXR107789

23. alpha-D-Hexose 1-phosphate 1,6-phosphomutase (rxn02379_c0), EC 5.4.2.2
   alpha-D-Hexose 1-phosphate ⇌ alpha-D-Hexose 6-phosphate  (cytosol)
   Genes: CP036170_1_1251
   KEGG R03319; MetaNetX MNXR108091

24. ITP:D-glucose 6-phosphotransferase (rxn15058_c0), EC 2.7.1.1, 2.7.1.2
   ITP + ALPHA-D-GLUCOSE → H+ + IDP + 6-O-phosphonato-alpha-D-glucopyranose  (cytosol)
   Genes: CP036170_1_49

25. ITP:D-glucose 6-phosphotransferase (rxn15059_c0), EC 2.7.1.1, 2.7.1.2
   ITP + beta-D-Glucose → H+ + IDP + beta-D-Glucose 6-phosphate  (cytosol)
   Genes: CP036170_1_49

26. ATP:D-fructose 6-phosphotransferase (rxn15081_c0), EC 2.7.1.1, 2.7.1.2
   ATP + D-Fructose → H+ + ADP + 6-O-phosphonato-beta-D-fructofuranose  (cytosol)
   Genes: CP036170_1_49

27. ITP:D-fructose 6-phosphotransferase (rxn15084_c0), EC 2.7.1.1, 2.7.1.2
   ITP + D-Fructose → H+ + IDP + 6-O-phosphonato-beta-D-fructofuranose  (cytosol)
   Genes: CP036170_1_49

28. D-Ribose 1,5-phosphomutase (rxn15115_c0), EC 5.4.2.2
   Ribose 1-phosphate ⇌ alpha-D-Ribose 5-phosphate  (cytosol)
   Genes: CP036170_1_1251 or CP036170_1_2435

29. dATP:D-glucose 6-phosphotransferase (rxn15148_c0), EC 2.7.1.1, 2.7.1.2
   dATP + ALPHA-D-GLUCOSE → H+ + dADP + 6-O-phosphonato-alpha-D-glucopyranose  (cytosol)
   Genes: CP036170_1_49

30. dATP:D-glucose 6-phosphotransferase (rxn15149_c0), EC 2.7.1.1, 2.7.1.2
   dATP + beta-D-Glucose → H+ + dADP + beta-D-Glucose 6-phosphate  (cytosol)
   Genes: CP036170_1_49

31. dATP:D-fructose 6-phosphotransferase (rxn15150_c0), EC 2.7.1.1, 2.7.1.2
   D-Fructose + dATP → H+ + dADP + 6-O-phosphonato-beta-D-fructofuranose  (cytosol)
   Genes: CP036170_1_49

32. ATP:D-mannose 6-phosphotransferase (rxn15173_c0), EC 2.7.1.1, 2.7.1.2
   ATP + ALPHA-D-MANNOSE → H+ + ADP + D-mannose-6-phosphate  (cytosol)
   Genes: CP036170_1_49

33. ATP:D-mannose 6-phosphotransferase (rxn15174_c0), EC 2.7.1.1, 2.7.1.2
   ATP + beta-D-Mannose → H+ + ADP + D-mannose-6-phosphate  (cytosol)
   Genes: CP036170_1_49

34. ITP:D-mannose 6-phosphotransferase (rxn15175_c0), EC 2.7.1.1, 2.7.1.2
   ITP + ALPHA-D-MANNOSE → H+ + IDP + D-mannose-6-phosphate  (cytosol)
   Genes: CP036170_1_49

35. ITP:D-mannose 6-phosphotransferase (rxn15176_c0), EC 2.7.1.1, 2.7.1.2
   ITP + beta-D-Mannose → H+ + IDP + D-mannose-6-phosphate  (cytosol)
   Genes: CP036170_1_49

36. dATP:D-mannose 6-phosphotransferase (rxn15180_c0), EC 2.7.1.1, 2.7.1.2
   dATP + ALPHA-D-MANNOSE → H+ + dADP + D-mannose-6-phosphate  (cytosol)
   Genes: CP036170_1_49

37. dATP:D-mannose 6-phosphotransferase (rxn15181_c0), EC 2.7.1.1, 2.7.1.2
   dATP + beta-D-Mannose → H+ + dADP + D-mannose-6-phosphate  (cytosol)
   Genes: CP036170_1_49

38. ATP:alpha-D-glucose 6-phosphotransferase (rxn15249_c0), EC 2.7.1.1, 2.7.1.2
   ATP + ALPHA-D-GLUCOSE → H+ + ADP + 6-O-phosphonato-alpha-D-glucopyranose  (cytosol)
   Genes: CP036170_1_49

39. ATP:D-glucosamine 6-phosphotransferase (rxn15284_c0), EC 2.7.1.1, 2.7.1.2
   ATP + beta-D-Glucosamine → H+ + ADP + D-Glucosamine phosphate  (cytosol)
   Genes: CP036170_1_49

40. ITP:D-glucosamine 6-phosphotransferase (rxn15287_c0), EC 2.7.1.1, 2.7.1.2
   ITP + beta-D-Glucosamine → H+ + IDP + D-Glucosamine phosphate  (cytosol)
   Genes: CP036170_1_49

41. dATP:D-glucosamine 6-phosphotransferase (rxn15288_c0), EC 2.7.1.1, 2.7.1.2
   dATP + beta-D-Glucosamine → H+ + D-Glucosamine phosphate + dADP  (cytosol)
   Genes: CP036170_1_49

42. ATP:D-fructose 6-phosphotransferase (rxn15435_c0), EC 2.7.1.1, 2.7.1.2
   ATP + FRUCTOSE → H+ + ADP + 6-O-phosphonato-beta-D-fructofuranose  (cytosol)
   Genes: CP036170_1_49